Pathway: C5-Branched dibasic acid metabolism - Methylomonas sp. LL1
KEGG pathway mell00660
Organism: Methylomonas sp. LL1 (Prokaryotes > Bacteria > other Gammaproteobacteria > Methylomonas)
Derived from the reference map by orthology, which does not show that the pathway is active here.
Class: Metabolism > Carbohydrate metabolism

Isoleucine biosynthesis, pyruvate => 2-oxobutanoate (module M00535, complete in this genome)
(1) Pyruvate => (R)-2-Methylmalate. Acetyl-CoA + Pyruvate + H2O <=> (R)-2-Methylmalate + CoA (R07399, EC 2.3.3.21). Catalysed by (R)-citramalate synthase: IVG45_20080.
(2) (R)-2-Methylmalate <=> 2-Methylmaleate. (R)-2-Methylmalate <=> 2-Methylmaleate + H2O (R03896, EC 4.2.1.35). Catalysed by 3-isopropylmalate/(R)-2-methylmalate dehydratase large subunit: leuC (IVG45_15080); 3-isopropylmalate/(R)-2-methylmalate dehydratase small subunit: leuD (IVG45_15085).
(3) 2-Methylmaleate <=> D-erythro-3-Methylmalate. 2-Methylmaleate + H2O <=> D-erythro-3-Methylmalate (R03898, EC 4.2.1.35). Catalysed by 3-isopropylmalate/(R)-2-methylmalate dehydratase large subunit: leuC; 3-isopropylmalate/(R)-2-methylmalate dehydratase small subunit: leuD.
(4) D-erythro-3-Methylmalate <=> 2-Oxobutanoate. 2-Oxobutanoate + CO2 + NADH + H+ <=> D-erythro-3-Methylmalate + NAD+ (R00994, EC 1.1.1.85). Catalysed by 3-isopropylmalate dehydrogenase: leuB (IVG45_15090), leuB (IVG45_20085).

Further reactions
- Pyruvate => (S)-2-Acetolactate. (S)-2-Acetolactate + CO2 <=> 2 Pyruvate (R00226, EC 2.2.1.6). Catalysed by acetolactate synthase I/II/III large subunit: IVG45_11395; acetolactate synthase I/III small subunit: ilvN (IVG45_11400).
- Propanoyl-CoA + Glyoxylate <=> L-erythro-3-Methylmalyl-CoA (R00934, EC 4.1.3.24). Catalysed by malyl-CoA/(S)-citramalyl-CoA lyase: IVG45_03090.
- Itaconate <=> Itaconyl-CoA. ATP + Itaconate + CoA <=> ADP + Orthophosphate + Itaconyl-CoA (R02404, EC 6.2.1.5). Catalysed by succinyl-CoA synthetase alpha subunit: sucD (IVG45_19720); succinyl-CoA synthetase beta subunit: sucC (IVG45_19725).
- (3S)-Citramalyl-CoA <=> Pyruvate. (3S)-Citramalyl-CoA <=> Acetyl-CoA + Pyruvate (R00237, EC 4.1.3.25). Catalysed by malyl-CoA/(S)-citramalyl-CoA lyase: IVG45_03090.

Modules complete in this genome
- Isoleucine biosynthesis, pyruvate => 2-oxobutanoate (M00535)
